The Consensus Genome-Scale Metabolic Model of Yeast (hongzhonglu/digital_cell_course): Beta-alanine metabolism
Organism: Saccharomyces cerevisiae S288C
4 reactions and 3 genes.

reaction | equation | compartment | EC | gene rule | PMID
r_0172: aldehyde dehydrogenase (3-aminopropanal, NAD) | 3-aminopropanal + H2O + NAD => beta-alanine + 2 H+ + NADH | cytoplasm | 1.2.1.3 | HFD1 or ALD3 or ALD2 | 12586697
r_4572: beta-alanine:2-oxoglutarate aminotransferase | 2-oxoglutarate + beta-alanine <=> L-glutamate + 3-oxopropanoate | cytoplasm | 2.6.1.19, 2.6.1.55 | - | -
r_4573: 3-Oxopropanoate:NAD+ oxidoreductase (decarboxylating, CoA-acetylating) | coenzyme A + NAD + 3-oxopropanoate => acetyl-CoA + carbon dioxide + NADH | cytoplasm | 1.2.1.-, 1.2.1.18, 1.2.1.27 | - | -
r_4574: 3-Oxopropanoate:NADP+ oxidoreductase (decarboxylating, CoA-acetylating) | coenzyme A + NADP(+) + 3-oxopropanoate => acetyl-CoA + carbon dioxide + NADPH | cytoplasm | 1.2.1.-, 1.2.1.18 | - | -

Genes: HFD1, ALD3, ALD2